# Pentose phosphate pathway - Alteromonas sp. BL110
KEGG pathway alta00030
Organism: Alteromonas sp. BL110 (Prokaryotes > Bacteria > other Gammaproteobacteria > Alteromonas)
Genes are placed on KEGG's reference pathway by orthology. The organism may not use every step.
Only part of this genome's gene assignments is listed here.
Class: Metabolism > Carbohydrate metabolism

[Pentose phosphate pathway, oxidative phase, glucose-6P => ribulose-5P (module M00006, complete in this genome)]
1. beta-D-Glucose 6-phosphate => D-Glucono-1,5-lactone 6-phosphate. beta-D-Glucose 6-phosphate + NADP+ <=> D-Glucono-1,5-lactone 6-phosphate + NADPH + H+ (R02736, EC 1.1.1.363, 1.1.1.49). Catalysed by glucose-6-phosphate 1-dehydrogenase: zwf (D1814_15550). Alternatively: beta-D-Glucose 6-phosphate + NAD+ <=> D-Glucono-1,5-lactone 6-phosphate + NADH + H+ (R10907, EC 1.1.1.363). Catalysed by glucose-6-phosphate 1-dehydrogenase: zwf.
2. D-Glucono-1,5-lactone 6-phosphate => 6-Phospho-D-gluconate. D-Glucono-1,5-lactone 6-phosphate + H2O <=> 6-Phospho-D-gluconate (R02035, EC 3.1.1.31). Catalysed by 6-phosphogluconolactonase: pgl (D1814_15555).
3. 6-Phospho-D-gluconate => D-Ribulose 5-phosphate. 6-Phospho-D-gluconate + NADP+ <=> D-Ribulose 5-phosphate + CO2 + NADPH + H+ (R01528, EC 1.1.1.44). Catalysed by 6-phosphogluconate dehydrogenase: D1814_15600. Alternatively: 6-Phospho-D-gluconate + NAD+ <=> D-Ribulose 5-phosphate + CO2 + NADH + H+ (R10221, EC 1.1.1.343). Catalysed by 6-phosphogluconate dehydrogenase: D1814_15600.

[Pentose phosphate pathway, non-oxidative phase, fructose-6P => ribose-5P (module M00007, complete in this genome)]
1. D-Fructose 6-phosphate + D-Glyceraldehyde 3-phosphate <=> D-Erythrose 4-phosphate + D-Xylulose 5-phosphate (R01067, EC 2.2.1.1). Catalysed by transketolase: tkt (D1814_03805).
2. D-Erythrose 4-phosphate + D-Fructose 6-phosphate <=> Sedoheptulose 7-phosphate + D-Glyceraldehyde 3-phosphate. Sedoheptulose 7-phosphate + D-Glyceraldehyde 3-phosphate <=> D-Erythrose 4-phosphate + D-Fructose 6-phosphate (R08575, EC 2.2.1.2). Catalysed by transaldolase: tal (D1814_12400).
3. Sedoheptulose 7-phosphate + D-Glyceraldehyde 3-phosphate <=> D-Ribose 5-phosphate + D-Xylulose 5-phosphate (R01641, EC 2.2.1.1). Catalysed by transketolase: tkt.
4. D-Xylulose 5-phosphate <=> D-Ribulose 5-phosphate. Reaction R01529.
5. D-Ribulose 5-phosphate <=> D-Ribose 5-phosphate. D-Ribose 5-phosphate <=> D-Ribulose 5-phosphate (R01056, EC 5.3.1.6). Catalysed by ribose 5-phosphate isomerase A: rpiA (D1814_12885).

[Modules complete in this genome]
* Pentose phosphate pathway, oxidative phase, glucose-6P => ribulose-5P (M00006)
* Pentose phosphate pathway, non-oxidative phase, fructose-6P => ribose-5P (M00007)
* Entner-Doudoroff pathway, glucose-6P => glyceraldehyde-3P + pyruvate (M00008)
